CoA synthesis in Enterococcus faecalis B1505
Subsystem of AGORA2 Enterococcus faecalis B1505, a genome-scale metabolic model of Enterococcus faecalis B1505, version 2.01. It holds 11 reactions and 12 genes.

reaction | equation | compartment | EC | gene rule | PMID
acyl-carrier protein synthase | apoprotein + Coenzyme A -> acyl carrier protein + proton + adenosine 3,5-bismonophosphate(4-) | cytosol | 2.7.8.7 | S95_RS08175 | -
3-methyl-2-oxobutanoate hydroxymethyltransferase | 3-methyl-2-oxobutanoate + Water + 5,10-Methylenetetrahydrofolate -> 2-Dehydropantoate + 5,6,7,8-Tetrahydrofolate | cytosol | 2.1.2.11 | 1157343.3.1774.peg | -
2-dehydropantoate 2-reductase | 2-Dehydropantoate + proton + Nicotinamide adenine dinucleotide phosphate - reduced -> Nicotinamide adenine dinucleotide phosphate + (R)-Pantoate | cytosol | 1.1.1.169 | 1157343.3.1579.peg or 1157343.3.2211.peg or 1157343.3.480.peg | -
pantothenate synthase | beta-alanine + ATP + (R)-Pantoate -> AMP + proton + (R)-Pantothenate + Diphosphate | cytosol | 6.3.2.1 | 1157343.3.1773.peg | -
Pantothenate Kinase | ATP + (R)-Pantothenate -> D-4-Phosphopantothenate + ADP + proton | cytosol | 2.7.1.33 | 1157343.3.167_7.peg | -
Phosphopantothenate-Cysteine Ligase | D-4-Phosphopantothenate + ATP + L-cysteine -> N-((R)-4-Phosphopantothenoyl)-L-cysteine + AMP + proton + Diphosphate | cytosol | 6.3.2.-, 6.3.2.5 | S95_RS16160 | -
Phosphopantothenoylcysteine Decarboxylase | N-((R)-4-Phosphopantothenoyl)-L-cysteine + proton -> Carbon dioxide + Pantetheine 4-phosphate | cytosol | 4.1.1.36 | 1157343.3.2375.peg | -
Phosphopantetheine Adenylyltransferase (Ec 2.7.7.3) | ATP + proton + Pantetheine 4-phosphate -> Dephospho-CoA + Diphosphate | cytosol | - | 1157343.3.2217_15.peg | -
Dephospho Coenzyme A Kinase | ATP + Dephospho-CoA -> ADP + Coenzyme A + proton | cytosol | 2.7.1.24 | 1157343.3.837_12.peg | -
ATP:Pantothenate 4-Phosphotransferase | ATP + pantetheine <-> ADP + proton + Pantetheine 4-phosphate | cytosol | 2.7.1.33 | 1157343.3.167_7.peg | -
(R)-4-Phosphopantothenate:L-Cysteine Ligase Ec:6.3.2.5 | D-4-Phosphopantothenate + CTP + L-cysteine -> N-((R)-4-Phosphopantothenoyl)-L-cysteine + CMP + proton + Diphosphate | cytosol | 6.3.2.5 | 1157343.3.2374.peg | -

Genes: S95_RS08175, 1157343.3.837_12.peg, 1157343.3.1579.peg, 1157343.3.2211.peg, 1157343.3.480.peg, 1157343.3.1774.peg, 1157343.3.1773.peg, 1157343.3.167_7.peg, 1157343.3.2375.peg, S95_RS16160, 1157343.3.2217_15.peg, 1157343.3.2374.peg